AGORA2 Escherichia coli 2730450: Pyrimidine synthesis
Organism: Escherichia coli 2730450
23 reactions and 22 genes.

reaction | equation | compartment | EC | gene rule | PMID
CBPS: Carbamoyl-Phosphate Synthase (Glutamine-Hydrolysing) | 2 ATP + L-glutamine + H2O + Bicarbonate => 2 ADP + Carbamoyl phosphate + L-glutamate + 2 H+ + phosphate | cytosol | 6.3.5.5 | 1116006.3.308_4.peg or 1116006.3.309_1.peg | -
ASPCT: aspartate carbamoyltransferase | L-aspartate + Carbamoyl phosphate => N-Carbamoyl-L-aspartate + H+ + phosphate | cytosol | 2.1.3.2 | 1116006.3.4895_5.peg | -
DHORTS: Dihydroorotase | (S)-dihydroorotate + H2O <=> N-Carbamoyl-L-aspartate + H+ | cytosol | 3.5.2.3 | 1116006.3.1402_6.peg | -
CTPS2: CTP Synthase (Glutamine) | ATP + L-glutamine + H2O + UTP => ADP + CTP + L-glutamate + 2 H+ + phosphate | cytosol | 6.3.4.2 | 1116006.3.3214_19.peg | -
DHORD2: dihydoorotic acid dehydrogenase (quinone8) | (S)-dihydroorotate + Ubiquinone-8 => Orotate + Ubiquinol-8 | cytosol | 1.3.5.2 | 1116006.3.1279_12.peg | -
OROTPT: Orotidine-5-phosphate pyrophosphate phosphoribosyltransferase | Orotate + 5-Phospho-alpha-D-ribose 1-diphosphate => Orotidine 5-phosphate + Diphosphate | cytosol | 2.4.2.10 | 1116006.3.4263_13.peg | -
OMPDC: Orotidine-5-Phosphate Decarboxylase | H+ + Orotidine 5-phosphate => CO2 + UMP | cytosol | 4.1.1.23 | 1116006.3.1675_14.peg | -
DHORD5: dihydroorotic acid (menaquinone-8) | (S)-dihydroorotate + Menaquinone 8 => Menaquinol 8 + Orotate | cytosol | 1.3.5.2 | 1116006.3.1279_12.peg | -
URIK1: Uridine Kinase (ATP:Uridine) | ATP + Uridine => ADP + H+ + UMP | cytosol | 2.7.1.213, 2.7.1.48 | EC2730450_RS12645 or WP_001295424.1 or (WP_001394715.1 or EC2730450_RS16500) | -
URIK10: cytidine kinase (dCTP:Cytidine) | Cytidine + dCTP => CMP + dCDP + H+ | cytosol | 2.7.1.48 | EC2730450_RS12645 or (WP_001394715.1 or EC2730450_RS16500) | -
URIK11: cytidine kinase (dUTP:Cytidine) | Cytidine + dUTP => CMP + dUDP + H+ | cytosol | 2.7.1.48 | EC2730450_RS12645 or (WP_001394715.1 or EC2730450_RS16500) | -
URIK12: cytidine kinase (dATP:Cytidine) | Cytidine + dATP => CMP + dADP + H+ | cytosol | 2.7.1.48 | EC2730450_RS12645 or (WP_001394715.1 or EC2730450_RS16500) | -
URIK13: cytidine kinase (dGTP:Cytidine) | Cytidine + dGTP => CMP + dGDP + H+ | cytosol | 2.7.1.48 | EC2730450_RS12645 or (WP_001394715.1 or EC2730450_RS16500) | -
URIK14: cytidine kinase (dTTP:Cytidine) | Cytidine + dTTP => CMP + dTDP + H+ | cytosol | 2.7.1.48 | EC2730450_RS12645 or (EC2730450_RS16500 or WP_001394715.1) | -
URIK2: uridine kinase (GTP:Uridine) | GTP + Uridine => GDP + H+ + UMP | cytosol | 2.7.1.48 | EC2730450_RS12645 or WP_001295424.1 or (EC2730450_RS16500 or WP_001394715.1) | -
URIK3: uridine kinase (ITP:Uridine) | ITP(3-) + Uridine => H+ + IDP(3-) + UMP | cytosol | 2.7.1.48 | EC2730450_RS12645 or WP_001295424.1 or (WP_001394715.1 or EC2730450_RS16500) | -
URIK4: uridine kinase (UTP:Uridine) | Uridine + UTP => H+ + UDP + UMP | cytosol | 2.7.1.48 | EC2730450_RS12645 or (EC2730450_RS16500 or WP_001394715.1) | -
URIK5: uridine kinase (dCTP:Uridine) | dCTP + Uridine => dCDP + H+ + UMP | cytosol | 2.7.1.48 | EC2730450_RS12645 or (WP_001394715.1 or EC2730450_RS16500) | -
URIK6: uridine kinase (dUTP:Uridine) | dUTP + Uridine => dUDP + H+ + UMP | cytosol | 2.7.1.48 | EC2730450_RS12645 or (EC2730450_RS16500 or WP_001394715.1) | -
URIK7: uridine kinase (dATP:Uridine) | dATP + Uridine => dADP + H+ + UMP | cytosol | 2.7.1.48 | EC2730450_RS12645 or (EC2730450_RS16500 or WP_001394715.1) | -
URIK8: uridine kinase (dGTP:Uridine) | dGTP + Uridine => dGDP + H+ + UMP | cytosol | 2.7.1.48 | EC2730450_RS12645 or (WP_001394715.1 or EC2730450_RS16500) | -
URIK9: uridine kinase (dTTP:Uridine) | dTTP + Uridine => dTDP + H+ + UMP | cytosol | 2.7.1.48 | EC2730450_RS12645 or (WP_001394715.1 or EC2730450_RS16500) | -
YUMPS: yUMP synthetase | alpha-D-Ribose 5-phosphate + uracil <=> H2O + Pseudouridine 5-phosphate | cytosol | 4.2.1.70 | (EC2730450_RS18800 and EC2730450_RS13980) or ((EC2730450_RS07405 or WP_000846343.1) and (EC2730450_RS15310 or WP_000079100.1) and EC2730450_RS07765 and EC2730450_RS13260 and EC2730450_RS01875 and EC2730450_RS08595) | -

Genes: 1116006.3.4895_5.peg, 1116006.3.308_4.peg, 1116006.3.309_1.peg, 1116006.3.3214_19.peg, 1116006.3.1279_12.peg, 1116006.3.1402_6.peg, 1116006.3.1675_14.peg, 1116006.3.4263_13.peg, EC2730450_RS12645, WP_001295424.1, WP_001394715.1, EC2730450_RS16500, EC2730450_RS18800, EC2730450_RS13980, EC2730450_RS07405, WP_000846343.1, EC2730450_RS15310, WP_000079100.1, EC2730450_RS07765, EC2730450_RS13260, EC2730450_RS01875, EC2730450_RS08595